# Metabolic pathways - Streptomyces lydicus A02 (part 3 of 9)
KEGG pathway sld01100
Organism: Streptomyces lydicus A02 (Prokaryotes > Bacteria > Actinomycetota > Streptomyces)
Projected from a reference pathway through KEGG orthologs, so not all of it need apply to this organism.

Ectoine biosynthesis, aspartate => ectoine (module M00033, complete in this genome):
(5) N(gamma)-Acetyldiaminobutyrate <=> Ectoine. N(gamma)-Acetyldiaminobutyrate <=> H2O + Ectoine (R06979, EC 4.2.1.108). Catalysed by L-ectoine synthase: T261_6280.

Coenzyme A biosynthesis, pantothenate => CoA (module M00120, complete in this genome):
(1) Pantothenate <=> D-4'-Phosphopantothenate. ATP + Pantothenate <=> ADP + D-4'-Phosphopantothenate (R03018, EC 2.7.1.33). Catalysed by type I pantothenate kinase: T261_4702; type III pantothenate kinase: T261_3669.
(2) D-4'-Phosphopantothenate <=> (R)-4'-Phosphopantothenoyl-L-cysteine. CTP + D-4'-Phosphopantothenate + L-Cysteine <=> CMP + Diphosphate + (R)-4'-Phosphopantothenoyl-L-cysteine (R04231, EC 6.3.2.5). Catalysed by phosphopantothenoylcysteine decarboxylase / phosphopantothenate---cysteine ligase: T261_6780.
(3) (R)-4'-Phosphopantothenoyl-L-cysteine <=> Pantetheine 4'-phosphate. (R)-4'-Phosphopantothenoyl-L-cysteine <=> Pantetheine 4'-phosphate + CO2 (R03269, EC 4.1.1.36). Catalysed by phosphopantothenoylcysteine decarboxylase / phosphopantothenate---cysteine ligase: T261_6780.
(4) Pantetheine 4'-phosphate <=> Dephospho-CoA. ATP + Pantetheine 4'-phosphate <=> Diphosphate + Dephospho-CoA (R03035, EC 2.7.7.3). Catalysed by pantetheine-phosphate adenylyltransferase: T261_2477.
(5) Dephospho-CoA <=> CoA. ATP + Dephospho-CoA <=> ADP + CoA (R00130, EC 2.7.1.24). Catalysed by dephospho-CoA kinase: T261_6192.

Biotin biosynthesis, pimeloyl-ACP/CoA => biotin (module M00123, complete in this genome):
(1) Pimeloyl-[acyl-carrier protein] <=> 8-Amino-7-oxononanoate. Pimeloyl-[acyl-carrier protein] + L-Alanine <=> 8-Amino-7-oxononanoate + Acyl-carrier protein + CO2 (R10124, EC 2.3.1.47). Catalysed by 8-amino-7-oxononanoate synthase: T261_0545.
(2) New starting compound: Pimeloyl-CoA <=> 8-Amino-7-oxononanoate. Pimeloyl-CoA + L-Alanine <=> 8-Amino-7-oxononanoate + CoA + CO2 (R03210, EC 2.3.1.47). Catalysed by 8-amino-7-oxononanoate synthase: T261_0545.
(3) 8-Amino-7-oxononanoate <=> 7,8-Diaminononanoate. S-Adenosyl-L-methionine + 8-Amino-7-oxononanoate <=> S-Adenosyl-4-methylthio-2-oxobutanoate + 7,8-Diaminononanoate (R03231, EC 2.6.1.62). Catalysed by adenosylmethionine---8-amino-7-oxononanoate aminotransferase: T261_0547.
(4) 7,8-Diaminononanoate <=> Dethiobiotin. ATP + 7,8-Diaminononanoate + CO2 <=> ADP + Orthophosphate + Dethiobiotin (R03182, EC 6.3.3.3). Catalysed by dethiobiotin synthetase: T261_0548.
(5) Dethiobiotin <=> Biotin. Dethiobiotin + Sulfur donor + 2 S-Adenosyl-L-methionine + 2 e- + 2 H+ <=> Biotin + 2 L-Methionine + 2 5'-Deoxyadenosine (R01078, EC 2.8.1.6). Catalysed by biotin synthase: T261_0546.

Assimilatory sulfate reduction, sulfate => H2S (module M00176, complete in this genome):
(1) Sulfate <=> Adenylyl sulfate. ATP + Sulfate <=> Diphosphate + Adenylyl sulfate (R00529, EC 2.7.7.4). Catalysed by sulfate adenylyltransferase subunit 1: T261_1973; sulfate adenylyltransferase subunit 2: T261_1972.
(2) Adenylyl sulfate <=> 3'-Phosphoadenylyl sulfate. ATP + Adenylyl sulfate <=> ADP + 3'-Phosphoadenylyl sulfate (R00509, EC 2.7.1.25). Catalysed by adenylylsulfate kinase: T261_1971.
(3) 3'-Phosphoadenylyl sulfate <=> Sulfite. Thioredoxin + 3'-Phosphoadenylyl sulfate <=> Thioredoxin disulfide + Sulfite + Adenosine 3',5'-bisphosphate (R02021, EC 1.8.4.8). Catalysed by phosphoadenosine phosphosulfate reductase: T261_1970.
(4) Sulfite <=> Hydrogen sulfide. Hydrogen sulfide + 3 NADP+ + 3 H2O <=> Sulfite + 3 NADPH + 3 H+ (R00858, EC 1.8.1.2). Catalysed by sulfite reductase (NADPH) flavoprotein alpha-component: T261_0227. Alternatively: Hydrogen sulfide + 6 Oxidized ferredoxin + 3 H2O <=> Sulfite + 6 Reduced ferredoxin + 6 H+ (R00859, EC 1.8.7.1). Catalysed by sulfite reductase (ferredoxin): T261_1968.

GDP-D-Rha4N biosynthesis, Fru-6P => GDP-D-Rha4N (module M01006, complete in this genome):
(1) D-Fructose 6-phosphate <=> D-Mannose 6-phosphate. D-Mannose 6-phosphate <=> D-Fructose 6-phosphate (R00772, EC 5.3.1.8). Catalysed by mannose-6-phosphate isomerase: T261_5079.
(2) D-Mannose 6-phosphate <=> D-Mannose 1-phosphate (R01818, EC 5.4.2.8). Catalysed by phosphomannomutase: T261_3118, T261_5075; mannose-1-phosphate guanylyltransferase / phosphomannomutase: T261_7222.
(3) D-Mannose 1-phosphate <=> GDP-mannose. GTP + D-Mannose 1-phosphate <=> Diphosphate + GDP-mannose (R00885, EC 2.7.7.13). Catalysed by mannose-1-phosphate guanylyltransferase: T261_5065; mannose-1-phosphate guanylyltransferase / phosphomannomutase: T261_7222.
(4) GDP-mannose <=> GDP-4-dehydro-6-deoxy-D-mannose. GDP-mannose <=> GDP-4-dehydro-6-deoxy-D-mannose + H2O (R00888, EC 4.2.1.47). Catalysed by GDPmannose 4,6-dehydratase: T261_7948.
(5) GDP-4-dehydro-6-deoxy-D-mannose <=> GDP-4-amino-4,6-dideoxy-alpha-D-mannose. GDP-4-amino-4,6-dideoxy-alpha-D-mannose + 2-Oxoglutarate <=> GDP-4-dehydro-6-deoxy-D-mannose + L-Glutamate (R10460, EC 2.6.1.102). Catalysed by perosamine synthetase: T261_7945.

GABA (gamma-Aminobutyrate) shunt (module M00027, complete in this genome):
(1) L-Glutamate <=> 4-Aminobutanoate. L-Glutamate <=> 4-Aminobutanoate + CO2 (R00261, EC 4.1.1.15). Catalysed by glutamate decarboxylase: T261_3726.
(2) 4-Aminobutanoate <=> Succinate semialdehyde. 4-Aminobutanoate + 2-Oxoglutarate <=> Succinate semialdehyde + L-Glutamate (R01648, EC 2.6.1.19). Catalysed by 4-aminobutyrate aminotransferase: T261_1781; 4-aminobutyrate aminotransferase / (S)-3-amino-2-methylpropionate transaminase / 5-aminovalerate transaminase: T261_2398.
(3) Succinate semialdehyde <=> Succinate. Succinate semialdehyde + NAD+ + H2O <=> Succinate + NADH + H+ (R00713, EC 1.2.1.16). Catalysed by succinate-semialdehyde dehydrogenase / glutarate-semialdehyde dehydrogenase: T261_1138, T261_3302, T261_6959. Alternatively: Succinate semialdehyde + NADP+ + H2O <=> Succinate + NADPH + H+ (R00714, EC 1.2.1.16, 1.2.1.79). Catalysed by succinate-semialdehyde dehydrogenase / glutarate-semialdehyde dehydrogenase: T261_1138, T261_3302, T261_6959.

Methionine degradation (module M00035, complete in this genome):
(1) L-Methionine <=> S-Adenosyl-L-methionine. Orthophosphate + Diphosphate + S-Adenosyl-L-methionine <=> ATP + L-Methionine + H2O (R00177, EC 2.5.1.6). Catalysed by S-adenosylmethionine synthetase: T261_6781.
(2) S-Adenosyl-L-methionine <=> S-Adenosyl-L-homocysteine. S-Adenosyl-L-methionine + DNA cytosine <=> S-Adenosyl-L-homocysteine + 5-Methylcytosine in DNA (R04858, EC 2.1.1.37). Catalysed by DNA (cytosine-5)-methyltransferase 1: T261_0856.
(3) S-Adenosyl-L-homocysteine <=> L-Homocysteine. S-Adenosyl-L-homocysteine + H2O <=> Adenosine + L-Homocysteine (R00192, EC 3.13.2.1). Catalysed by adenosylhomocysteinase: T261_5083, T261_7013.
(4) L-Serine + L-Homocysteine <=> L-Cystathionine. L-Serine + L-Homocysteine <=> L-Cystathionine + H2O (R01290, EC 4.2.1.22). Catalysed by cystathionine beta-synthase: T261_07848, T261_5014.

Adenine ribonucleotide biosynthesis, IMP => ADP,ATP (module M00049, complete in this genome):
(1) IMP <=> N6-(1,2-Dicarboxyethyl)-AMP. GTP + IMP + L-Aspartate <=> GDP + Orthophosphate + N6-(1,2-Dicarboxyethyl)-AMP (R01135, EC 6.3.4.4). Catalysed by adenylosuccinate synthase: T261_4412, T261_7214.
(2) N6-(1,2-Dicarboxyethyl)-AMP <=> AMP. N6-(1,2-Dicarboxyethyl)-AMP <=> Fumarate + AMP (R01083, EC 4.3.2.2). Catalysed by adenylosuccinate lyase: T261_0561.
(3) AMP <=> ADP. ATP + AMP <=> 2 ADP (R00127, EC 2.7.4.3). Catalysed by adenylate kinase: T261_4685.
(4) ADP <=> ATP. ATP + NDP <=> ADP + Nucleoside triphosphate (R00331, EC 2.7.4.6). Catalysed by nucleoside-diphosphate kinase: T261_5460.

Betaine biosynthesis, choline => betaine (module M00555, complete in this genome):
(1) Choline <=> Betaine aldehyde. Choline + Oxygen <=> Betaine aldehyde + Hydrogen peroxide (R01022, EC 1.1.3.17). Catalysed by choline oxidase: T261_1293.
(2) Betaine aldehyde <=> Betaine. Betaine aldehyde + NAD+ + H2O <=> Betaine + NADH + 2 H+ (R02565, EC 1.2.1.8). Catalysed by betaine-aldehyde dehydrogenase: T261_1291, T261_2404, T261_2411, T261_3223. Alternatively: Betaine aldehyde + NADP+ + H2O <=> Betaine + NADPH + 2 H+ (R02566, EC 1.2.1.8). Catalysed by betaine-aldehyde dehydrogenase: T261_1291, T261_2404, T261_2411, T261_3223. Alternatively: Betaine aldehyde + Oxygen + H2O <=> Betaine + Hydrogen peroxide (R08211, EC 1.1.3.17). Catalysed by choline oxidase: T261_1293.

Glycine cleavage system (module M00621, complete in this genome):
(1) Glycine + Lipoylprotein <=> [Protein]-S8-aminomethyldihydrolipoyllysine + CO2 (R03425, EC 1.4.4.2). Catalysed by glycine cleavage system P protein (glycine dehydrogenase): T261_7232.
(2) [Protein]-S8-aminomethyldihydrolipoyllysine + Tetrahydrofolate <=> Dihydrolipoylprotein + 5,10-Methylenetetrahydrofolate + Ammonia (R04125, EC 2.1.2.10). Catalysed by glycine cleavage system T protein (aminomethyltransferase): T261_2599.
(3) Dihydrolipoylprotein <=> Lipoylprotein. Dihydrolipoylprotein + NAD+ <=> Lipoylprotein + NADH + H+ (R03815, EC 1.8.1.4). Catalysed by dihydrolipoyl dehydrogenase: T261_1991, T261_5994.
(4) From the substrate of step 2: Glycine + Tetrahydrofolate <=> Ammonia + 5,10-Methylenetetrahydrofolate. Glycine + Tetrahydrofolate + NAD+ <=> 5,10-Methylenetetrahydrofolate + Ammonia + CO2 + NADH + H+ (R01221, EC 1.4.1.27). Catalysed by glycine cleavage system P protein (glycine dehydrogenase): T261_7232; dihydrolipoyl dehydrogenase: T261_1991, T261_5994; glycine cleavage system T protein (aminomethyltransferase): T261_2599; glycine cleavage system H protein: T261_2600.

Galactose degradation, Leloir pathway, galactose => alpha-D-glucose-1P (module M00632, complete in this genome):
(1) D-Galactose <=> alpha-D-Galactose (R10619, EC 5.1.3.3). Catalysed by aldose 1-epimerase: T261_4394.
(2) alpha-D-Galactose <=> alpha-D-Galactose 1-phosphate. ATP + alpha-D-Galactose <=> ADP + alpha-D-Galactose 1-phosphate (R01092, EC 2.7.1.6). Catalysed by galactokinase: T261_4948.
(3) alpha-D-Galactose 1-phosphate + UDP-glucose <=> UDP-alpha-D-galactose + D-Glucose 1-phosphate. UDP-glucose + alpha-D-Galactose 1-phosphate <=> D-Glucose 1-phosphate + UDP-alpha-D-galactose (R00955, EC 2.7.7.12). Catalysed by UDPglucose--hexose-1-phosphate uridylyltransferase: T261_4946.
(4) UDP-alpha-D-galactose <=> UDP-glucose. UDP-glucose <=> UDP-alpha-D-galactose (R00291, EC 5.1.3.2). Catalysed by UDP-glucose 4-epimerase: T261_03362, T261_4494, T261_4947, T261_5119.

Leucine biosynthesis, 2-oxoisovalerate => 2-oxoisocaproate (module M00432, complete in this genome):
(1) 3-Methyl-2-oxobutanoic acid + Acetyl-CoA <=> alpha-Isopropylmalate. alpha-Isopropylmalate + CoA <=> Acetyl-CoA + 3-Methyl-2-oxobutanoic acid + H2O (R01213, EC 2.3.3.13). Catalysed by 2-isopropylmalate synthase: T261_2521, T261_5539.
(2) alpha-Isopropylmalate => (2R,3S)-3-Isopropylmalate. alpha-Isopropylmalate <=> 2-Isopropylmaleate + H2O (R03968, EC 4.2.1.33). Catalysed by 3-isopropylmalate/(R)-2-methylmalate dehydratase large subunit: T261_2493; 3-isopropylmalate/(R)-2-methylmalate dehydratase small subunit: T261_2492. Then: (2R,3S)-3-Isopropylmalate <=> 2-Isopropylmaleate + H2O (R04001, EC 4.2.1.33). Catalysed by 3-isopropylmalate/(R)-2-methylmalate dehydratase large subunit: T261_2493; 3-isopropylmalate/(R)-2-methylmalate dehydratase small subunit: T261_2492.
(3) (2R,3S)-3-Isopropylmalate <=> 4-Methyl-2-oxopentanoate. (2R,3S)-3-Isopropylmalate + NAD+ <=> (2S)-2-Isopropyl-3-oxosuccinate + NADH + H+ (R04426, EC 1.1.1.85). Catalysed by 3-isopropylmalate dehydrogenase: T261_2530. Then: 4-Methyl-2-oxopentanoate + CO2 <=> (2S)-2-Isopropyl-3-oxosuccinate (R01652). Non-enzymatic.

dTDP-L-Rha biosynthesis, Glc-1P => dTDP-L-Rha (module M00793, complete in this genome):
(1) D-Glucose 1-phosphate <=> dTDP-glucose. dTTP + D-Glucose 1-phosphate <=> Diphosphate + dTDP-glucose (R02328, EC 2.7.7.24). Catalysed by glucose-1-phosphate thymidylyltransferase: T261_0958, T261_6848.
(2) dTDP-glucose <=> dTDP-4-oxo-6-deoxy-D-glucose. dTDP-glucose <=> dTDP-4-oxo-6-deoxy-D-glucose + H2O (R06513, EC 4.2.1.46). Catalysed by dTDP-glucose 4,6-dehydratase: T261_0957, T261_6841, T261_6859.
(3) dTDP-4-oxo-6-deoxy-D-glucose <=> dTDP-4-dehydro-beta-L-rhamnose (R06514, EC 5.1.3.13). Catalysed by dTDP-4-dehydrorhamnose 3,5-epimerase: T261_01013, T261_7985.
(4) dTDP-4-dehydro-beta-L-rhamnose <=> dTDP-L-rhamnose. dTDP-L-rhamnose + NADP+ <=> dTDP-4-dehydro-beta-L-rhamnose + NADPH + H+ (R02777, EC 1.1.1.133). Catalysed by dTDP-4-dehydrorhamnose reductase: T261_0956, T261_8422.

Lipoic acid biosynthesis, plants and bacteria, octanoyl-ACP => dihydrolipoyl-E2/H (module M00881, complete in this genome):
(1) Octanoyl-[acp] <=> [Lipoyl-carrier protein E2]-N6-octanoyl-L-lysine. Octanoyl-[acp] + Lipoyl-carrier protein E2 <=> [Lipoyl-carrier protein E2]-N6-octanoyl-L-lysine + Acyl-carrier protein (R12427, EC 2.3.1.181). Catalysed by lipoyl(octanoyl) transferase: T261_5981.
(2) [Lipoyl-carrier protein E2]-N6-octanoyl-L-lysine <=> Enzyme N6-(dihydrolipoyl)lysine. [Lipoyl-carrier protein E2]-N6-octanoyl-L-lysine + [Fe-S] cluster scaffold protein carrying a [4Fe-4S]2+ cluster + 2 S-Adenosyl-L-methionine + 2 Reduced [2Fe-2S] ferredoxin + 8 H+ <=> Enzyme N6-(dihydrolipoyl)lysine + [Fe-S] cluster scaffold protein + 2 Hydrogen sulfide + 4 Fe2+ + 2 L-Methionine + 2 5'-Deoxyadenosine + 2 Oxidized [2Fe-2S] ferredoxin (R12423, EC 2.8.1.8). Catalysed by lipoyl synthase: T261_5980.
(3) From the substrate of step 1: Octanoyl-[acp] <=> [Glycine cleavage system H]-N6-octanoyl-L-lysine. Octanoyl-[acp] + Glycine cleavage system H <=> [Glycine cleavage system H]-N6-octanoyl-L-lysine + Acyl-carrier protein (R12428, EC 2.3.1.181). Catalysed by lipoyl(octanoyl) transferase: T261_5981.
(4) [Glycine cleavage system H]-N6-octanoyl-L-lysine <=> Dihydrolipoylprotein. [Glycine cleavage system H]-N6-octanoyl-L-lysine + [Fe-S] cluster scaffold protein carrying a [4Fe-4S]2+ cluster + 2 S-Adenosyl-L-methionine + 2 Reduced [2Fe-2S] ferredoxin + 8 H+ <=> Dihydrolipoylprotein + [Fe-S] cluster scaffold protein + 2 Hydrogen sulfide + 4 Fe2+ + 2 L-Methionine + 2 5'-Deoxyadenosine + 2 Oxidized [2Fe-2S] ferredoxin (R12424, EC 2.8.1.8). Catalysed by lipoyl synthase: T261_5980.

Proline metabolism (module M00972, complete in this genome):
(1) L-Ornithine <=> L-Glutamate 5-semialdehyde. L-Ornithine + 2-Oxoglutarate <=> L-Glutamate 5-semialdehyde + L-Glutamate (R00667, EC 2.6.1.13). Catalysed by ornithine--oxo-acid transaminase: T261_1200, T261_3191, T261_3880.
(2) L-Glutamate 5-semialdehyde <=> (S)-1-Pyrroline-5-carboxylate. L-Glutamate 5-semialdehyde <=> (S)-1-Pyrroline-5-carboxylate + H2O (R03314). Non-enzymatic.
(3) (S)-1-Pyrroline-5-carboxylate <=> L-Proline. L-Proline + NAD+ <=> (S)-1-Pyrroline-5-carboxylate + NADH + H+ (R01248, EC 1.5.1.2). Catalysed by pyrroline-5-carboxylate reductase: T261_3620, T261_8034. Alternatively: L-Proline + NADP+ <=> (S)-1-Pyrroline-5-carboxylate + NADPH + H+ (R01251, EC 1.5.1.2). Catalysed by pyrroline-5-carboxylate reductase: T261_3620, T261_8034.
(4) L-Proline <=> (S)-1-Pyrroline-5-carboxylate. L-Proline + Quinone <=> (S)-1-Pyrroline-5-carboxylate + Hydroquinone (R01253, EC 1.5.5.2). Catalysed by proline dehydrogenase: T261_2539.

Serine biosynthesis, glycerate-3P => serine (module M00020, complete in this genome):
(1) 3-Phospho-D-glycerate <=> 3-Phosphonooxypyruvate. 3-Phospho-D-glycerate + NAD+ <=> 3-Phosphonooxypyruvate + NADH + H+ (R01513, EC 1.1.1.95). Catalysed by D-3-phosphoglycerate dehydrogenase / 2-oxoglutarate reductase: T261_1070, T261_2544.
(2) 3-Phosphonooxypyruvate <=> O-Phospho-L-serine. O-Phospho-L-serine + 2-Oxoglutarate <=> 3-Phosphonooxypyruvate + L-Glutamate (R04173, EC 2.6.1.52). Catalysed by phosphoserine aminotransferase: T261_3346.
(3) O-Phospho-L-serine <=> L-Serine. O-Phospho-L-serine + H2O <=> L-Serine + Orthophosphate (R00582, EC 3.1.3.3). Catalysed by phosphoserine phosphatase: T261_4095, T261_6347.

C10-C20 isoprenoid biosynthesis, bacteria (module M00364, complete in this genome):
(1) Dimethylallyl diphosphate + Isopentenyl diphosphate <=> Geranyl diphosphate. Dimethylallyl diphosphate + Isopentenyl diphosphate <=> Diphosphate + Geranyl diphosphate (R01658, EC 2.5.1.1). Catalysed by geranylgeranyl diphosphate synthase, type I: T261_1204, T261_7017, T261_8392.
(2) Geranyl diphosphate + Isopentenyl diphosphate <=> trans,trans-Farnesyl diphosphate. Geranyl diphosphate + Isopentenyl diphosphate <=> Diphosphate + trans,trans-Farnesyl diphosphate (R02003, EC 2.5.1.10). Catalysed by geranylgeranyl diphosphate synthase, type I: T261_1204, T261_7017, T261_8392.
(3) trans,trans-Farnesyl diphosphate + Isopentenyl diphosphate <=> Geranylgeranyl diphosphate. trans,trans-Farnesyl diphosphate + Isopentenyl diphosphate <=> Diphosphate + Geranylgeranyl diphosphate (R02061, EC 2.5.1.29). Catalysed by geranylgeranyl diphosphate synthase, type I: T261_1204, T261_7017, T261_8392.

Proline biosynthesis, glutamate => proline (module M00015, complete in this genome):
(1) L-Glutamate <=> L-Glutamyl 5-phosphate. ATP + L-Glutamate <=> ADP + L-Glutamyl 5-phosphate (R00239, EC 2.7.2.11). Catalysed by glutamate 5-kinase: T261_5479.
(2) L-Glutamyl 5-phosphate <=> L-Glutamate 5-semialdehyde. L-Glutamate 5-semialdehyde + Orthophosphate + NADP+ <=> L-Glutamyl 5-phosphate + NADPH + H+ (R03313, EC 1.2.1.41). Catalysed by glutamate-5-semialdehyde dehydrogenase: T261_05687.
(3) L-Glutamate 5-semialdehyde <=> (S)-1-Pyrroline-5-carboxylate. L-Glutamate 5-semialdehyde <=> (S)-1-Pyrroline-5-carboxylate + H2O (R03314). Non-enzymatic.
(4) (S)-1-Pyrroline-5-carboxylate <=> L-Proline. Reaction R01251 (T261_3620, T261_8034), as in step 3 of module M00972.

Propanoyl-CoA metabolism, propanoyl-CoA => succinyl-CoA (module M00741, complete in this genome):
(1) Propanoyl-CoA <=> (S)-Methylmalonyl-CoA. ATP + Propanoyl-CoA + HCO3- <=> ADP + Orthophosphate + (S)-Methylmalonyl-CoA (R01859, EC 6.4.1.3). Catalysed by propionyl-CoA carboxylase beta subunit: T261_6485; acetyl-CoA/propionyl-CoA/long-chain acyl-CoA carboxylase, biotin carboxylase, biotin carboxyl carrier protein: T261_06729, T261_6483; propionyl-CoA/long-chain acyl-CoA carboxylase carboxyl transferase subunit: T261_3099; acyl-CoA carboxylase epsilon subunit: T261_3100.
(2) (S)-Methylmalonyl-CoA <=> (R)-Methylmalonyl-CoA. (R)-Methylmalonyl-CoA <=> (S)-Methylmalonyl-CoA (R02765, EC 5.1.99.1). Catalysed by methylmalonyl-CoA/ethylmalonyl-CoA epimerase: T261_2672.
(3) (R)-Methylmalonyl-CoA <=> Succinyl-CoA (R00833, EC 5.4.99.2). Catalysed by methylmalonyl-CoA mutase: T261_1277, T261_1278; methylmalonyl-CoA mutase, N-terminal domain: T261_3160.

Pyruvate oxidation, pyruvate => acetyl-CoA (module M00307, complete in this genome):
(1) Pyruvate + Thiamin diphosphate => 2-(alpha-Hydroxyethyl)thiamine diphosphate. Pyruvate + Thiamin diphosphate <=> 2-(alpha-Hydroxyethyl)thiamine diphosphate + CO2 (R00014, EC 1.2.4.1, 2.2.1.6). Catalysed by pyruvate dehydrogenase E1 component: T261_5689, T261_5991; acetolactate synthase I/II/III large subunit: T261_2547; acetolactate synthase I/III small subunit: T261_2546.
(2) 2-(alpha-Hydroxyethyl)thiamine diphosphate + Enzyme N6-(lipoyl)lysine <=> [Dihydrolipoyllysine-residue acetyltransferase] S-acetyldihydrolipoyllysine + Thiamin diphosphate (R03270, EC 1.2.4.1). Catalysed by pyruvate dehydrogenase E1 component: T261_5689, T261_5991.
(3) [Dihydrolipoyllysine-residue acetyltransferase] S-acetyldihydrolipoyllysine => Acetyl-CoA + Enzyme N6-(dihydrolipoyl)lysine. Acetyl-CoA + Enzyme N6-(dihydrolipoyl)lysine <=> CoA + [Dihydrolipoyllysine-residue acetyltransferase] S-acetyldihydrolipoyllysine (R02569, EC 2.3.1.12). Catalysed by pyruvate dehydrogenase E2 component (dihydrolipoyllysine-residue acetyltransferase): T261_5993.
Alternative to steps 1-3: Pyruvate <=> Acetyl-CoA. Pyruvate + CoA + NAD+ <=> Acetyl-CoA + CO2 + NADH + H+ (R00209, EC 1.2.1.104). Catalysed by pyruvate dehydrogenase E1 component: T261_5689, T261_5991; dihydrolipoyl dehydrogenase: T261_1991, T261_5994; pyruvate dehydrogenase E2 component (dihydrolipoyllysine-residue acetyltransferase): T261_5993. Alternatively: 2 Reduced ferredoxin + Acetyl-CoA + CO2 + 2 H+ <=> 2 Oxidized ferredoxin + Pyruvate + CoA (R01196, EC 1.2.7.11). Catalysed by 2-oxoglutarate/2-oxoacid ferredoxin oxidoreductase subunit alpha: T261_4615; 2-oxoglutarate/2-oxoacid ferredoxin oxidoreductase subunit beta: T261_4614.
(4) Enzyme N6-(dihydrolipoyl)lysine <=> Enzyme N6-(lipoyl)lysine. Reaction R07618 (T261_1991, T261_5994), as in step 6 of module M00009.

Phosphatidylcholine (PC) biosynthesis, PE => PC (module M00091, complete in this genome):
(1) Phosphatidylethanolamine <=> Phosphatidyl-N-methylethanolamine. S-Adenosyl-L-methionine + Phosphatidylethanolamine <=> S-Adenosyl-L-homocysteine + Phosphatidyl-N-methylethanolamine (R02056, EC 2.1.1.17). Catalysed by phosphatidylethanolamine/phosphatidyl-N-methylethanolamine N-methyltransferase: T261_08855.
(2) Phosphatidyl-N-methylethanolamine <=> Phosphatidyl-N-dimethylethanolamine. S-Adenosyl-L-methionine + Phosphatidyl-N-methylethanolamine <=> S-Adenosyl-L-homocysteine + Phosphatidyl-N-dimethylethanolamine (R03424, EC 2.1.1.71). Catalysed by phosphatidylethanolamine/phosphatidyl-N-methylethanolamine N-methyltransferase: T261_08855.
(3) Phosphatidyl-N-dimethylethanolamine <=> Phosphatidylcholine. S-Adenosyl-L-methionine + Phosphatidyl-N-dimethylethanolamine <=> S-Adenosyl-L-homocysteine + Phosphatidylcholine (R01320, EC 2.1.1.71). Catalysed by phosphatidylethanolamine/phosphatidyl-N-methylethanolamine N-methyltransferase: T261_08855.

Phosphatidylethanolamine (PE) biosynthesis, PA => PS => PE (module M00093, complete in this genome):
(1) Phosphatidate <=> CDP-diacylglycerol. CTP + Phosphatidate <=> Diphosphate + CDP-diacylglycerol (R01799, EC 2.7.7.41). Catalysed by phosphatidate cytidylyltransferase: T261_2426, T261_2535.
(2) CDP-diacylglycerol <=> Phosphatidylserine. CDP-diacylglycerol + L-Serine <=> CMP + Phosphatidylserine (R01800, EC 2.7.8.8). Catalysed by CDP-diacylglycerol---serine O-phosphatidyltransferase: T261_1723.
(3) Phosphatidylserine <=> Phosphatidylethanolamine. Phosphatidylserine <=> Phosphatidylethanolamine + CO2 (R02055, EC 4.1.1.65). Catalysed by phosphatidylserine decarboxylase: T261_1722.

GABA biosynthesis, eukaryotes, putrescine => GABA (module M00135, complete in this genome):
(1) Putrescine <=> N-Acetylputrescine. Reaction R01156. No gene is listed for this step.
(2) N-Acetylputrescine <=> N4-Acetylaminobutanal. N-Acetylputrescine + H2O + Oxygen <=> N4-Acetylaminobutanal + Ammonia + Hydrogen peroxide (R04025, EC 1.4.3.4). Catalysed by monoamine oxidase: T261_2118, T261_2120.
(3) N4-Acetylaminobutanal <=> 4-Acetamidobutanoate. N4-Acetylaminobutanal + NAD+ + H2O <=> 4-Acetamidobutanoate + NADH + H+ (R05050, EC 1.2.1.3). Catalysed by aldehyde dehydrogenase (NAD+): T261_0279, T261_3121, T261_3733, T261_5765, T261_6504.
(4) 4-Acetamidobutanoate <=> 4-Aminobutanoate. Reaction R01987. No gene is listed for this step.

Phosphate acetyltransferase-acetate kinase pathway, acetyl-CoA => acetate (module M00579, complete in this genome):
(1) Acetyl-CoA <=> Acetyl phosphate. Acetyl-CoA + Orthophosphate <=> CoA + Acetyl phosphate (R00230, EC 2.3.1.8). Catalysed by phosphate acetyltransferase: T261_2644.
(2) Acetyl phosphate <=> Acetate. ATP + Acetate <=> ADP + Acetyl phosphate (R00315, EC 2.7.2.1). Catalysed by acetate kinase: T261_2645.

Cobalamin biosynthesis, anaerobic, uroporphyrinogen III => sirohydrochlorin => cobyrinate a,c-diamide (module M00924, partly present):
(1) Uroporphyrinogen III <=> Precorrin 2. Reaction R03194 (T261_6695, T261_4503), as in step 6 of module M00846.
(2) Precorrin 2 <=> Sirohydrochlorin. Reaction R03947 (T261_6695), as in step 7 of module M00846.
(3) Sirohydrochlorin <=> Cobalt-sirohydrochlorin. Sirohydrochlorin + Cobalt ion <=> Cobalt-sirohydrochlorin + 2 H+ (R05807, EC 4.99.1.3). Catalysed by sirohydrochlorin cobaltochelatase: T261_6288.
(4) Cobalt-sirohydrochlorin <=> Cobalt-factor III. Cobalt-sirohydrochlorin + S-Adenosyl-L-methionine <=> Cobalt-factor III + S-Adenosyl-L-homocysteine (R05808, EC 2.1.1.151). Catalysed by precorrin-2 C20-methyltransferase / precorrin-3B C17-methyltransferase: T261_4277.
(5) Cobalt-factor III <=> Cobalt-precorrin 4. Reaction R11580. No gene is listed for this step.
(6) Cobalt-precorrin 4 <=> Cobalt-precorrin 5A. Cobalt-precorrin 4 + S-Adenosyl-L-methionine <=> Cobalt-precorrin 5A + S-Adenosyl-L-homocysteine (R05810, EC 2.1.1.271). Catalysed by precorrin-4/cobalt-precorrin-4 C11-methyltransferase: T261_4271.
(7) Cobalt-precorrin 5A <=> Cobalt-precorrin 5B. Cobalt-precorrin 5A + H2O <=> Cobalt-precorrin 5B + Acetaldehyde (R07772, EC 3.7.1.12). Catalysed by cobalt-precorrin 5A hydrolase: T261_6289.
(8) Cobalt-precorrin 5B <=> Cobalt-precorrin 6. Cobalt-precorrin 5B + S-Adenosyl-L-methionine <=> Cobalt-precorrin 6 + S-Adenosyl-L-homocysteine (R07773, EC 2.1.1.195). Catalysed by cobalt-precorrin-5B (C1)-methyltransferase: T261_4274.
(9) Cobalt-precorrin 6 <=> Cobalt-dihydro-precorrin 6. Cobalt-precorrin 6 + NADH + H+ <=> Cobalt-dihydro-precorrin 6 + NAD+ (R05812, EC 1.3.1.106). Catalysed by precorrin-6A/cobalt-precorrin-6A reductase: T261_4275.
(10) Cobalt-dihydro-precorrin 6 <=> Cobalt-precorrin 7. Cobalt-dihydro-precorrin 6 + S-Adenosyl-L-methionine <=> Cobalt-precorrin 7 + S-Adenosyl-L-homocysteine + CO2 (R07774, EC 2.1.1.196). Catalysed by precorrin-6B C5,15-methyltransferase / cobalt-precorrin-6B C5,C15-methyltransferase: T261_4270, T261_6693.
(11) Cobalt-precorrin 7 <=> Cobalt-precorrin 8. Cobalt-precorrin 7 + S-Adenosyl-L-methionine <=> Cobalt-precorrin 8 + S-Adenosyl-L-homocysteine (R07775, EC 2.1.1.289). Catalysed by precorrin-6B C5,15-methyltransferase / cobalt-precorrin-6B C5,C15-methyltransferase: T261_4270, T261_6693.
(12) Cobalt-precorrin 8 <=> Cobyrinate (R05814, EC 5.4.99.60). Catalysed by precorrin-8X/cobalt-precorrin-8 methylmutase: T261_4278.
(13) Cobyrinate <=> Cob(II)yrinate a,c diamide. Cobyrinate + 2 L-Glutamine + 2 ATP + 2 H2O <=> Cob(II)yrinate a,c diamide + 2 L-Glutamate + 2 ADP + 2 Orthophosphate (R05815, EC 6.3.5.11). Catalysed by cobyrinic acid a,c-diamide synthase: T261_6290.

Reductive citrate cycle (Arnon-Buchanan cycle) (module M00173, partly present):
(1) Acetyl-CoA <=> Pyruvate. Reaction R01196 (T261_4615, T261_4614), as in the alternative to steps 1-3 of module M00307.
(2) Pyruvate <=> Phosphoenolpyruvate. ATP + Pyruvate + Orthophosphate <=> AMP + Phosphoenolpyruvate + Diphosphate (R00206, EC 2.7.9.1). Catalysed by pyruvate, orthophosphate dikinase: T261_5576.
(3) Phosphoenolpyruvate <=> Oxaloacetate. Orthophosphate + Oxaloacetate <=> H2O + Phosphoenolpyruvate + CO2 (R00345, EC 4.1.1.31). Catalysed by phosphoenolpyruvate carboxylase: T261_4956.
(4) Oxaloacetate <=> (S)-Malate. Reaction R00342 (T261_3233), as in step 10 of module M00009.
(5) (S)-Malate <=> Fumarate. Reaction R01082 (T261_2995, T261_2998), as in step 9 of module M00009.
(6) Fumarate <=> Succinate. Reaction R02164 (T261_2967, T261_3168, T261_6131, T261_2968, T261_3169, T261_6130, T261_3166, T261_6132, T261_3167), as in step 8 of module M00009.
(7) Succinate <=> Succinyl-CoA. Reaction R00405 (T261_3246, T261_3247), as in step 7 of module M00009.
(8) Succinyl-CoA <=> 2-Oxoglutarate. Reaction R01197 (T261_4615, T261_4614), as in the alternative to steps 4-5 of module M00009.
(9) 2-Oxoglutarate <=> Isocitrate. Reaction R00267 (T261_3236, T261_6787), as in step 3 of module M00009.
(10) Isocitrate <=> cis-Aconitate. Reaction R01900 (T261_2052), as in step 2 of module M00009.
(11) cis-Aconitate <=> Citrate. Reaction R01325 (T261_2052), as in step 2 of module M00009.
(12) Citrate <=> (3S)-Citryl-CoA. Reaction R01322. No gene is listed for this step.
(13) (3S)-Citryl-CoA <=> Oxaloacetate + Acetyl-CoA. Reaction R00354. No gene is listed for this step.

Tetrahydrofolate biosynthesis, GTP => THF (module M00126, partly present):
(1) GTP <=> Formamidopyrimidine nucleoside triphosphate. GTP + H2O <=> Formamidopyrimidine nucleoside triphosphate (R00428, EC 3.5.4.16). Catalysed by GTP cyclohydrolase IA: T261_0745, T261_3702.
(2) Formamidopyrimidine nucleoside triphosphate <=> 2,5-Diaminopyrimidine nucleoside triphosphate. Formamidopyrimidine nucleoside triphosphate + H2O <=> 2,5-Diaminopyrimidine nucleoside triphosphate + Formate (R05046, EC 3.5.4.16). Catalysed by GTP cyclohydrolase IA: T261_0745, T261_3702.
(3) 2,5-Diaminopyrimidine nucleoside triphosphate <=> 2,5-Diamino-6-(5'-triphosphoryl-3',4'-trihydroxy-2'-oxopentyl)-amino-4-oxopyrimidine (R05048, EC 3.5.4.16). Catalysed by GTP cyclohydrolase IA: T261_0745, T261_3702.
(4) 2,5-Diamino-6-(5'-triphosphoryl-3',4'-trihydroxy-2'-oxopentyl)-amino-4-oxopyrimidine <=> 7,8-Dihydroneopterin 3'-triphosphate. 7,8-Dihydroneopterin 3'-triphosphate + H2O <=> 2,5-Diamino-6-(5'-triphosphoryl-3',4'-trihydroxy-2'-oxopentyl)-amino-4-oxopyrimidine (R04639, EC 3.5.4.16). Catalysed by GTP cyclohydrolase IA: T261_0745, T261_3702.
(5) 7,8-Dihydroneopterin 3'-triphosphate <=> Dihydroneopterin phosphate. Reaction R04638. No gene is listed for this step.
(6) Dihydroneopterin phosphate <=> 7,8-Dihydroneopterin. Reaction R04621. No gene is listed for this step.
Alternative to steps 5-6: 7,8-Dihydroneopterin 3'-triphosphate <=> 7,8-Dihydroneopterin. 7,8-Dihydroneopterin 3'-triphosphate + 3 H2O <=> 7,8-Dihydroneopterin + 3 Orthophosphate (R04620, EC 3.1.3.1). Catalysed by alkaline phosphatase D: T261_0568, T261_5876, T261_6104.
(7) 7,8-Dihydroneopterin <=> 6-(Hydroxymethyl)-7,8-dihydropterin. 7,8-Dihydroneopterin <=> Glycolaldehyde + 6-(Hydroxymethyl)-7,8-dihydropterin (R03504, EC 4.1.2.25). Catalysed by 7,8-dihydroneopterin aldolase/epimerase/oxygenase: T261_3697.
(8) 6-(Hydroxymethyl)-7,8-dihydropterin <=> 6-Hydroxymethyl-7,8-dihydropterin diphosphate. ATP + 6-(Hydroxymethyl)-7,8-dihydropterin <=> AMP + 6-Hydroxymethyl-7,8-dihydropterin diphosphate (R03503, EC 2.7.6.3). Catalysed by 2-amino-4-hydroxy-6-hydroxymethyldihydropteridine diphosphokinase: T261_3696.
(9) From the product of step 7: 6-(Hydroxymethyl)-7,8-dihydropterin <=> Dihydropteroate. 6-(Hydroxymethyl)-7,8-dihydropterin + 4-Aminobenzoate <=> Dihydropteroate + H2O (R03066, EC 2.5.1.15). Catalysed by dihydropteroate synthase: T261_2920, T261_3699.
(10) From the product of step 8: 6-Hydroxymethyl-7,8-dihydropterin diphosphate <=> Dihydropteroate. 6-Hydroxymethyl-7,8-dihydropterin diphosphate + 4-Aminobenzoate <=> Diphosphate + Dihydropteroate (R03067, EC 2.5.1.15). Catalysed by dihydropteroate synthase: T261_2920, T261_3699.
(11) Dihydropteroate <=> Dihydrofolate. ATP + Dihydropteroate + L-Glutamate <=> ADP + Orthophosphate + Dihydrofolate (R02237, EC 6.3.2.12, 6.3.2.17). Catalysed by dihydrofolate synthase / folylpolyglutamate synthase: T261_5458, T261_8291.
(12) Dihydrofolate <=> Tetrahydrofolate. Reaction R00936 or R00939. No gene is listed for this step.

Cobalamin biosynthesis, aerobic, uroporphyrinogen III => precorrin 2 => cobyrinate a,c-diamide (module M00925, partly present):
(1) Uroporphyrinogen III <=> Precorrin 2. Reaction R03194 (T261_6695, T261_4503), as in step 6 of module M00846.
(2) Precorrin 2 <=> Precorrin 3A. S-Adenosyl-L-methionine + Precorrin 2 <=> S-Adenosyl-L-homocysteine + Precorrin 3A + H+ (R03948, EC 2.1.1.130). Catalysed by precorrin-2 C20-methyltransferase / precorrin-3B C17-methyltransferase: T261_4277.
(3) Precorrin 3A <=> Precorrin 3B. Precorrin 3A + Oxygen + NADH + H+ <=> Precorrin 3B + NAD+ + H2O (R05217, EC 1.14.13.83). Catalysed by precorrin-3B synthase: T261_4279.
(4) Precorrin 3B <=> Precorrin 4. S-Adenosyl-L-methionine + Precorrin 3B <=> S-Adenosyl-L-homocysteine + Precorrin 4 (R05180, EC 2.1.1.131). Catalysed by precorrin-2 C20-methyltransferase / precorrin-3B C17-methyltransferase: T261_4277.
(5) Precorrin 4 <=> Precorrin 5. S-Adenosyl-L-methionine + Precorrin 4 <=> S-Adenosyl-L-homocysteine + Precorrin 5 (R05181, EC 2.1.1.133). Catalysed by precorrin-4/cobalt-precorrin-4 C11-methyltransferase: T261_4271.
